One subsystem of SRR9275400.asm1 (Gibbons-Lab/2021_microbiome_course_data), a genome-scale metabolic model of an organism or community that the file does not name: 5 reactions and 2 genes.
The model file names no subsystems; reactions are grouped by the subsystem or pathway that their identifiers have in BiGG, VMH, KEGG or MetaCyc, so a group may be only a fragment of its pathway.

reaction | equation | compartment | EC | gene rule | PMID
Hydrolysis of glucomannan | Glucomannan (n=4 repeat units, glc beta-1,4 man) + 3 H2O -> D-Glucose + 3 D-Mannose | cytosol | - | k79_152_8 and k79_89_53 | -
Hydrolysis of glucomannan | Glucomannan (n=6 repeat units, glc beta-1,4 man) + 5 H2O -> 2 D-Glucose + 4 D-Mannose | cytosol | - | k79_152_8 and k79_89_53 | -
Mannase | H2O + Mannotetraose -> D-Mannose + Mannotriose (beta-1,4) | cytosol | - | k79_152_8 | -
Mannase | H2O + Mannotriose (beta-1,4) -> D-Mannose + Mannobiose (beta-1,4) | cytosol | - | k79_152_8 | -
Mannase | H2O + Mannobiose (beta-1,4) -> 2 D-Mannose | cytosol | - | k79_152_8 | -

Subsystem: Mannan Metabolism